Aminobenzoate degradation - Pseudomonas chlororaphis subsp. piscium
KEGG pathway pchp00627
Organism: Pseudomonas chlororaphis subsp. piscium (Prokaryotes > Bacteria > other Gammaproteobacteria > Pseudomonas)
The steps and any description are KEGG's general ones. This genome's genes are matched to them by orthology.
Only part of this genome's gene assignments is listed here.
Class: Metabolism > Xenobiotics biodegradation and metabolism

Anthranilate degradation, anthranilate => catechol (module M00637, complete in this genome):
Step 1: Anthranilate => Catechol. Anthranilate + Oxygen + NADH + H+ <=> Catechol + Ammonia + CO2 + NAD+ (R00823, EC 1.14.12.1). Catalysed by anthranilate 1,2-dioxygenase (deaminating, decarboxylating) large subunit: C4K32_0817; anthranilate 1,2-dioxygenase (deaminating, decarboxylating) small subunit: C4K32_0816; anthranilate 1,2-dioxygenase reductase component: C4K32_0815. Alternatively: Anthranilate + Oxygen + NADPH + H+ <=> Catechol + Ammonia + CO2 + NADP+ (R00825, EC 1.14.12.1). Catalysed by anthranilate 1,2-dioxygenase (deaminating, decarboxylating) large subunit: C4K32_0817; anthranilate 1,2-dioxygenase (deaminating, decarboxylating) small subunit: C4K32_0816; anthranilate 1,2-dioxygenase reductase component: C4K32_0815.

Further reactions:
Vanillate => 3,4-Dihydroxybenzoate. Vanillate + Oxygen + NADH + H+ <=> 3,4-Dihydroxybenzoate + NAD+ + H2O + Formaldehyde (R05274, EC 1.14.13.82). Catalysed by vanillate monooxygenase: C4K32_2627; vanillate monooxygenase ferredoxin subunit: C4K32_2626.
4-Hydroxyphenylglyoxylate => 4-Hydroxybenzaldehyde. 4-Hydroxyphenylglyoxylate <=> 4-Hydroxybenzaldehyde + CO2 (R02672, EC 4.1.1.7). Catalysed by benzoylformate decarboxylase: C4K32_2620.
alpha-Oxo-benzeneacetic acid => Benzaldehyde. alpha-Oxo-benzeneacetic acid <=> Benzaldehyde + CO2 (R01764, EC 4.1.1.7). Catalysed by benzoylformate decarboxylase: C4K32_2620.
Phenol => 4-Hydroxybenzoate. 4-Hydroxybenzoate <=> Phenol + CO2 (R01238, EC 4.1.1.61). Catalysed by flavin prenyltransferase: C4K32_5544.
Crotonoyl-CoA => (S)-3-Hydroxybutanoyl-CoA. (S)-3-Hydroxybutanoyl-CoA <=> Crotonoyl-CoA + H2O (R03026, EC 4.2.1.17). Catalysed by enoyl-CoA hydratase: C4K32_0393, C4K32_2993, C4K32_3072.
Benzonitrile => Benzoate. Benzonitrile + 2 H2O <=> Benzoate + Ammonia (R05591, EC 3.5.5.1). Catalysed by nitrilase: C4K32_2952.
Benzamide => Benzoate. Benzamide + H2O <=> Benzoate + Ammonia (R05590, EC 3.5.1.4). Catalysed by amidase: C4K32_1438.

Modules complete in this genome:
Anthranilate degradation, anthranilate => catechol (M00637)
